Pathway: Sulfur cycle - Kocuria rosea
KEGG pathway krs01320
Organism: Kocuria rosea (Prokaryotes > Bacteria > Actinomycetota > Kocuria)
Projected from a reference pathway through KEGG orthologs, so not all of it need apply to this organism.
Class: Pathway map

[Assimilatory sulfate reduction, sulfate => H2S (module M00176, partly present)]
Step 1: Sulfate => Adenylyl sulfate. ATP + Sulfate <=> Diphosphate + Adenylyl sulfate (R00529, EC 2.7.7.4). Catalysed by sulfate adenylyltransferase subunit 1: EQG70_02990; sulfate adenylyltransferase subunit 2: cysD (EQG70_02985).
Step 2: Adenylyl sulfate => 3'-Phosphoadenylyl sulfate. Reaction R00509. No gene is listed for this step.
Step 3: 3'-Phosphoadenylyl sulfate => Sulfite. Thioredoxin + 3'-Phosphoadenylyl sulfate <=> Thioredoxin disulfide + Sulfite + Adenosine 3',5'-bisphosphate (R02021, EC 1.8.4.8). Catalysed by phosphoadenosine phosphosulfate reductase: EQG70_02980.
Step 4: Sulfite => Hydrogen sulfide. Hydrogen sulfide + 6 Oxidized ferredoxin + 3 H2O <=> Sulfite + 6 Reduced ferredoxin + 6 H+ (R00859, EC 1.8.7.1). Catalysed by sulfite reductase (ferredoxin): EQG70_02975.

[Further reactions]
- Hydrogen sulfide => L-Cysteine. O-Acetyl-L-serine + Hydrogen sulfide <=> L-Cysteine + Acetate (R00897, EC 2.5.1.47). Catalysed by cysteine synthase: cysK (EQG70_01660), cysK (EQG70_07825), cysK (EQG70_08630).

[Modules complete in this genome]
- Cysteine biosynthesis, serine => cysteine (M00021)
